Flavonoid, isoflavonoid, and polyphenol metabolism in Streptococcus mutans NFSM2
Subsystem of AGORA2 Streptococcus mutans NFSM2, a genome-scale metabolic model of Streptococcus mutans NFSM2, version 2.01. It holds 15 reactions and 15 genes.

1. S-Adenosyl-L-methionine:zymosterol C-methyltransferase
   S-Adenosyl-L-methionine + zymosterol ⇌ S-Adenosyl-L-homocysteine + Fecosterol + H+  (cytosol)
   Genes: SMU52_RS06910 or WP_002263663.1

2. S-Adenosyl-L-methionine: Cycloartenol Methyltransferase
   S-Adenosyl-L-methionine + Cycloartenol ⇌ 24-Methylenecycloartanol + S-Adenosyl-L-homocysteine + H+  (cytosol)
   Genes: WP_002263663.1 or SMU52_RS06910

3. hydroxycinnamoyl-CoA:anthocyanidin 3,5-diglucoside 5-O-glucoside-6-O-hydroxycinnamoyltransferase
   Caffeoyl-CoA + Pelargonidin 3,5-di-beta-D-glucoside ⇌ CoA + H+ + Pelargonidin 3-glucoside 5-caffeoylglucoside  (cytosol)
   Genes: SMU52_RS06180

4. hydroxycinnamoyl-CoA:anthocyanidin 3,5-diglucoside 5-O-glucoside-6-O-hydroxycinnamoyltransferase
   Caffeoyl-CoA + Delphinidin 3,5-diglucoside ⇌ CoA + Delphinidin 3-glucoside 5-caffoyl-glucoside + H+  (cytosol)
   Genes: SMU52_RS06180

5. hydroxycinnamoyl-CoA:anthocyanidin 3,5-diglucoside 5-O-glucoside-6-O-hydroxycinnamoyltransferase
   4-coumaroyl-CoA(4-) + Pelargonidin 3,5-di-beta-D-glucoside ⇌ Pelargonidin 3-O-beta-D-glucoside 5-O-(6-coumaroyl-beta-D-glucoside) + CoA  (cytosol)
   Genes: SMU52_RS06180

6. hydroxycinnamoyl-CoA:anthocyanidin 3,5-diglucoside 5-O-glucoside-6-O-hydroxycinnamoyltransferase
   4-coumaroyl-CoA(4-) + Delphinidin 3,5-diglucoside ⇌ Delphinidin 3-O-beta-D-glucoside 5-O-(6-coumaroyl-beta-D-glucoside) + CoA  (cytosol)
   Genes: SMU52_RS06180

7. hydroxycinnamoyl-CoA:anthocyanidin 3,5-diglucoside 5-O-glucoside-6-O-hydroxycinnamoyltransferase
   Caffeoyl-CoA + Cyanin ⇌ Cyanidin 3-glucoside 5-caffeoylglucoside + CoA + H+  (cytosol)
   Genes: SMU52_RS06180

8. hydroxycinnamoyl-CoA:anthocyanidin 3,5-diglucoside 5-O-glucoside-6-O-hydroxycinnamoyltransferase
   4-coumaroyl-CoA(4-) + Cyanin ⇌ Cyanidin 3-O-beta-D-glucoside 5-O-(6-coumaroyl-beta-D-glucoside) + CoA  (cytosol)
   Genes: SMU52_RS06180

9. (R)-mandelate:NAD+ 2-oxidoreductase
   NAD+ + (R)-Mandelate ⇌ Benzoylformate + H+ + NADH  (cytosol)
   Genes: SMU52_RS03710 or WP_002279763.1

10. (R)-(+)-Citronellal:NAD+ Oxidoreductase
   H2O + NAD+ + (R)-(+)-Citronellal ⇌ Citronellate + 2 H+ + NADH  (cytosol)
   Genes: SMU52_RS03710 or WP_002279763.1

11. (S)-(-)-Citronellal:NAD+ Oxidoreductase
   H2O + NAD+ + (S)-3,7-Dimethyloct-6-enal ⇌ Citronellate + 2 H+ + NADH  (cytosol)
   Genes: SMU52_RS03710 or WP_002279763.1

12. thiomorpholine-3-carboxylate:NADP+ 5,6-oxidoreductase
   NADP+ + Thiomorpholine 3-carboxylate ⇌ 3,4-Dehydrothiomorpholine-3-carboxylate + H+ + NADPH  (cytosol)
   Genes: WP_002262026.1 or WP_002262250.1 or I6L88_RS09460 or I6L88_RS03975

13. thiomorpholine-3-carboxylate:NAD+ 5,6-oxidoreductase
   NAD+ + Thiomorpholine 3-carboxylate ⇌ 3,4-Dehydrothiomorpholine-3-carboxylate + H+ + NADH  (cytosol)
   Genes: I6L88_RS03975 or I6L88_RS09460 or WP_002262026.1 or WP_002262250.1

14. violaxanthin-neoxanthin isomerase (epoxide-opening)
   Violaxanthin ⇌ Neoxanthin  (cytosol)
   Genes: I6L88_RS05645 or SMU52_RS01585 or I6L88_RS03910 or WP_002262238.1 or WP_002262237.1 or WP_002263410.1

15. violaxanthin-neoxanthin isomerase (epoxide-opening)
   9-cis-Neoxanthin ⇌ 9-cis-Violaxanthin  (cytosol)
   Genes: WP_002262238.1 or I6L88_RS03910 or SMU52_RS01585 or I6L88_RS05645 or WP_002263410.1 or WP_002262237.1

Genes: SMU52_RS06910, WP_002263663.1, SMU52_RS06180, SMU52_RS03710, WP_002279763.1, WP_002262026.1, WP_002262250.1, I6L88_RS09460, I6L88_RS03975, I6L88_RS05645, SMU52_RS01585, I6L88_RS03910, WP_002262238.1, WP_002262237.1, WP_002263410.1